One subsystem of KBase model GCF_002234495.1, a genome-scale metabolic model of Arenibacter algicola: 16 reactions and 21 genes.
The model file names no subsystems; reactions are grouped by the subsystem or pathway that their identifiers have in BiGG, VMH, KEGG or MetaCyc, so a group may be only a fragment of its pathway.

reaction | equation | compartment | EC | gene rule | PMID
5,6,7,8-tetrahydrobiopterin:NAD+ oxidoreductase | NADH + H+ + Dihydrobiopterin <=> NAD + Tetrahydrobiopterin | cytosol | 1.5.1.34, 1.6.99.7 | AREALGSMS7_RS17820 and AREALGSMS7_RS20225 and AREALGSMS7_RS00155 | -
5,6,7,8-tetrahydrobiopterin:NADP+ oxidoreductase | NADPH + H+ + Dihydrobiopterin <=> NADP + Tetrahydrobiopterin | cytosol | 1.5.1.34 | AREALGSMS7_RS00155 and AREALGSMS7_RS20225 and AREALGSMS7_RS17820 | -
chorismate:L-glutamine aminotransferase | L-Glutamine + Chorismate <=> L-Glutamate + ADC | cytosol | 2.6.1.85 | AREALGSMS7_RS00170 or AREALGSMS7_RS00170 or AREALGSMS7_RS20325 | -
7,8-dihydropteroate:L-glutamate ligase (ADP-forming) | ATP + L-Glutamate + Dihydropteroate => ADP + Phosphate + H+ + Dihydrofolate | cytosol | 6.3.2.12, 6.3.2.17 | AREALGSMS7_RS02250 | -
Tetrahydrofolate:L-glutamate gamma-ligase (ADP-forming) | ATP + L-Glutamate + Tetrahydrofolate => ADP + Phosphate + H+ + THF-L-glutamate | cytosol | 6.3.2.17 | AREALGSMS7_RS02250 | -
4-amino-4-deoxychorismate pyruvate-lyase | ADC => Pyruvate + H+ + ABEE | cytosol | 4.1.3.38 | AREALGSMS7_RS18795 | -
2-amino-4-hydroxy-6-hydroxymethyl-7,8-dihydropteridine-diphosphate:4-aminobenzoate 2-amino-4-hydroxydihydropteridine-6-methenyltransferase | ABEE + 2-Amino-4-hydroxy-6-hydroxymethyl-7-8-dihydropteridinediphosphate => PPi + H+ + Dihydropteroate | cytosol | 2.5.1.15 | AREALGSMS7_RS14385 | -
2-amino-4-hydroxy-6-hydroxymethyl-7,8-dihydropteridine:4-aminobenzoate 2-amino-4-hydroxydihydropteridine-6-methenyltransferase | ABEE + 6-hydroxymethyl dihydropterin <=> H2O + Dihydropteroate | cytosol | 2.5.1.15 | AREALGSMS7_RS14385 | -
GTP 8,9-hydrolase | H2O + GTP => Formamidopyrimidine nucleoside triphosphate | cytosol | 3.5.4.16 | AREALGSMS7_RS20735 and AREALGSMS7_RS14150 and AREALGSMS7_RS12965 | -
formamidopyrimidine nucleoside triphosphate amidohydrolase | H2O + Formamidopyrimidine nucleoside triphosphate <=> Formate + H+ + 2,5-Diaminopyrimidine nucleoside triphosphate | cytosol | 3.5.4.16 | AREALGSMS7_RS20735 and AREALGSMS7_RS14150 and AREALGSMS7_RS12965 | -
2,5-Diaminopyrimidine nucleoside triphosphate mutase | 2,5-Diaminopyrimidine nucleoside triphosphate <=> 2,5-Diamino-6-(5'-triphosphoryl-3',4'-trihydroxy-2'-oxopentyl)- amino-4-oxopyrimidine | cytosol | 3.5.4.16 | AREALGSMS7_RS20735 and AREALGSMS7_RS14150 and AREALGSMS7_RS12965 | -
2-Amino-4-hydroxy-6-(erythro-1,2,3-trihydroxypropyl) dihydropteridine triphosphate hydrolase | 2,5-Diamino-6-(5'-triphosphoryl-3',4'-trihydroxy-2'-oxopentyl)- amino-4-oxopyrimidine => H2O + 7,8-Dihydroneopterin 3'-triphosphate | cytosol | 3.5.4.16 | AREALGSMS7_RS20735 and AREALGSMS7_RS14150 and AREALGSMS7_RS12965 | -
2-amino-4-hydroxy-6-(erythro-1,2,3-trihydroxypropyl) dihydropteridine triphosphate lyase | 7,8-Dihydroneopterin 3'-triphosphate <=> Triphosphate + 6-Pyruvoyltetrahydropterin | cytosol | 4.2.3.12 | AREALGSMS7_RS24345 | -
2-Amino-4-hydroxy-6-(erythro-1,2,3-trihydroxypropyl) dihydropteridine triphosphate phosphohydrolase (alkaline optimum) | 3 H2O + 7,8-Dihydroneopterin 3'-triphosphate => 3 Phosphate + 3 H+ + Dihydroneopterin | cytosol | 3.1.3.1 | AREALGSMS7_RS02000 and AREALGSMS7_RS21140 and AREALGSMS7_RS10015 and AREALGSMS7_RS17180 and AREALGSMS7_RS11315 and AREALGSMS7_RS02660 and AREALGSMS7_RS22345 | -
2-amino-4-hydroxy-6-(D-erythro-1,2,3-trihydroxypropyl)-7,8-dihydropteridine glycolaldehyde-lyase | Dihydroneopterin <=> Glycolaldehyde + 6-hydroxymethyl dihydropterin | cytosol | 4.1.2.25 | AREALGSMS7_RS06765 | -
ATP:2-amino-4-hydroxy-6-hydroxymethyl-7,8-dihydropteridine 6'-pyrophosphotransferase | ATP + 6-hydroxymethyl dihydropterin <=> AMP + H+ + 2-Amino-4-hydroxy-6-hydroxymethyl-7-8-dihydropteridinediphosphate | cytosol | 2.7.6.3 | AREALGSMS7_RS11850 | -

Subsystem: Folate biosynthesis